1002367.3 (emmamglass/ProbioticsAndWomensHealth): Propanoate metabolism
Organism: Leyella stercorea DSM 18206
4 reactions and 4 genes.
The model file names no subsystems; reactions are grouped by the subsystem or pathway that their identifiers have in BiGG, VMH, KEGG or MetaCyc, so a group may be only a fragment of its pathway.
The model names genes by KEGG entries, such as pdi:BDI_3392. These are probably homologs, not this organism's own genes.

1. 2-Oxobutanoate formate lyase (rxn35425_c), EC 2.3.1.-, 2.3.1.54
   2-Oxobutyrate + CoA <-> Propionyl-CoA + Formate  (cytosol)
   Genes: pdi:BDI_3392

2. PTAALT-RXN (rxn28107_c), EC 2.3.1.-, 2.3.1.222, 2.3.1.8
   Phosphate + Propionyl-CoA <-> CoA + Propionyl phosphate  (cytosol)
   Genes: peo:AS203_00185

3. ATP:propanoate phosphotransferase (rxn28091_c), EC 2.7.2.1, 2.7.2.15
   Propionate + ATP <-> Propionyl phosphate + ADP  (cytosol)
   Genes: peo:AS203_00190

4. Propane-1,2-diol:NAD+ oxidoreductase (rxn01615_c), EC 1.1.1.77
   1,2-Propanediol + NAD <-> NADH + H+ + L-Lactaldehyde  (cytosol)
   Genes: bvu:BVU_1251

Genes: pdi:BDI_3392, peo:AS203_00190, peo:AS203_00185, bvu:BVU_1251